One subsystem of Lactobacillus salivarius strain LMG 14476 (Tjmoutinho/Lactobacillus), a genome-scale metabolic model of Ligilactobacillus salivarius: 10 reactions and 6 genes.
The model file names no subsystems; reactions are grouped by the subsystem or pathway that their identifiers have in BiGG, VMH, KEGG or MetaCyc, so a group may be only a fragment of its pathway.

1. 5,10-methylenetetrahydrofolate:NADP+ oxidoreductase, EC 1.5.1.5
   NADP + 5-10-Methylenetetrahydrofolate <=> NADPH + 5-10-Methenyltetrahydrofolate  (cytosol)
   Genes: 1624__SBML_DOT0SBML_DOT__peg_._574 and 1624__SBML_DOT0SBML_DOT__peg_._574

2. 5,10-Methenyltetrahydrofolate 5-hydrolase(decyclizing), EC 3.5.4.9
   H2O + 5-10-Methenyltetrahydrofolate <=> H+ + 10-Formyltetrahydrofolate  (cytosol)
   Genes: 1624__SBML_DOT0SBML_DOT__peg_._832 or (1624__SBML_DOT0SBML_DOT__peg_._574 and 1624__SBML_DOT0SBML_DOT__peg_._574)

3. Formate:tetrahydrofolate ligase (ADP-forming), EC 6.3.4.3
   ATP + Formate + Tetrahydrofolate <=> ADP + Phosphate + 10-Formyltetrahydrofolate  (cytosol)
   Genes: 1624__SBML_DOT0SBML_DOT__peg_._832

4. rxn03005, EC 2.1.2.2
   2 H+ + Tetrahydrofolate + N-Formyl-GAR <=> H2O + 5-10-Methenyltetrahydrofolate + GAR  (cytosol)
   Genes: 1624__SBML_DOT0SBML_DOT__peg_._709

5. S-Aminomethyldihydrolipoylprotein:(6S)-tetrahydrofolate aminomethyltransferase (ammonia-forming), EC 2.1.2.10
   H2O + 5-10-Methenyltetrahydrofolate <=> H+ + 5-Formyltetrahydrofolate  (cytosol)
   Genes: 1624__SBML_DOT0SBML_DOT__peg_._709

6. 5-Formyltetrahydrofolate:L-glutamate N-formiminotransferase, EC 2.1.2.5
   L-Glutamate + 5-Formyltetrahydrofolate <=> H+ + Tetrahydrofolate + N-Formyl-L-glutamate  (cytosol)
   Genes: 1624__SBML_DOT0SBML_DOT__peg_._653

7. 5,6,7,8-Tetrahydrofolate:NADP+ oxidoreductase, EC 1.5.1.3
   NADP + Tetrahydrofolate <=> NADPH + H+ + Dihydrofolate  (cytosol)
   Genes: 1624__SBML_DOT0SBML_DOT__peg_._749

8. Dihydrofolate:NADP+ oxidoreductase, EC 1.5.1.3
   NADP + Dihydrofolate <=> NADPH + H+ + Folate  (cytosol)
   Genes: 1624__SBML_DOT0SBML_DOT__peg_._749

9. 5-Formyltetrahydrofolate cyclo-ligase (ADP-forming), EC 6.3.3.2
   ATP + 5-Formyltetrahydrofolate => ADP + Phosphate + 5-10-Methenyltetrahydrofolate  (cytosol)
   Genes: 1624__SBML_DOT0SBML_DOT__peg_._589

10. 5-methyltetrahydrofolate:NAD+ oxidoreductase, EC 1.5.1.20
   NADH + H+ + 5-10-Methylenetetrahydrofolate => NAD + 5-Methyltetrahydrofolate  (cytosol)

Subsystem: One carbon pool by folate